Purine metabolism in Lacticaseibacillus rhamnosus
Subsystem of Lactobacillus rhamnosus strain Lrh31 (Tjmoutinho/Lactobacillus), a genome-scale metabolic model of Lacticaseibacillus rhamnosus. It holds 52 reactions and 39 genes.
The model file names no subsystems; reactions are grouped by the subsystem or pathway that their identifiers have in BiGG, VMH, KEGG or MetaCyc, so a group may be only a fragment of its pathway.

1. ATP phosphohydrolase (protein-secreting) (rxn00062_c), EC 3.6.1.15, 3.6.1.3, 3.6.1.5
   H2O + ATP -> ADP + Phosphate + H+  (cytosol)
   Genes: 47715_._140_._peg_._2071 or 47715_._140_._peg_._2262

2. guanosine-3',5'-bis(diphosphate) 3'-diphosphohydrolase (rxn00242_c), EC 3.1.7.2
   H2O + Guanosine 3',5'-bis(diphosphate) -> PPi + GDP  (cytosol)
   Genes: 47715_._140_._peg_._1296

3. ATP:AMP phosphotransferase (rxn00097_c), EC 2.7.4.3
   ATP + AMP + H+ <-> 2 ADP  (cytosol)
   Genes: 47715_._140_._peg_._1771

4. 2'-Deoxyguanosine 5'-triphosphate:oxydized-thioredoxin 2'-oxidoreductase (rxn05234_c), EC 1.17.4.2
   GTP + trdrd -> H2O + dGTP + trdox  (cytosol)
   Genes: 47715_._140_._peg_._556

5. ATP:dGDP phosphotransferase (rxn01353_c), EC 2.7.4.6
   ATP + dGDP <-> ADP + dGTP  (cytosol)
   Genes: 47715_._140_._peg_._3036

6. ATP:deoxyguanosine 5'-phosphotransferase (rxn01444_c), EC 2.7.1.113
   ATP + Deoxyguanosine <-> ADP + H+ + dGMP  (cytosol)
   Genes: (47715_._140_._peg_._1221 and 47715_._140_._peg_._1221) or 47715_._140_._peg_._1221

7. ATP:(d)GMP phosphotransferase (rxn01509_c), EC 2.7.4.12, 2.7.4.8
   ATP + H+ + dGMP <-> ADP + dGDP  (cytosol)
   Genes: 47715_._140_._peg_._172 or 47715_._140_._peg_._172

8. 5-phosphoribosylamine:diphosphate phospho-alpha-D-ribosyltransferase (glutamate-amidating) (rxn00790_c), EC 2.4.2.14
   H2O + L-Glutamine + PRPP -> PPi + L-Glutamate + H+ + 5-Phosphoribosylamine  (cytosol)
   Genes: 47715_._140_._peg_._39 or 47715_._140_._peg_._506

9. 5-Phospho-D-ribosylamine:glycine ligase (ADP-forming) (rxn02895_c), EC 6.3.4.13
   ATP + Glycine + 5-Phosphoribosylamine -> ADP + Phosphate + H+ + GAR  (cytosol)
   Genes: 47715_._140_._peg_._43

10. 10-Formyltetrahydrofolate:5'-phosphoribosylglycinamide formyltransferase (rxn03004_c), EC 2.1.2.2
   10-Formyltetrahydrofolate + GAR <-> H+ + Tetrahydrofolate + N-Formyl-GAR  (cytosol)
   Genes: 47715_._140_._peg_._41 or 47715_._140_._peg_._41

11. 10-Formyltetrahydrofolate:5'-phosphoribosyl-5-amino-4-imidazolecarboxamide formyltransferase (rxn03137_c), EC 2.1.2.3
   10-Formyltetrahydrofolate + AICAR <-> Tetrahydrofolate + FAICAR  (cytosol)
   Genes: 47715_._140_._peg_._42 and 47715_._140_._peg_._42

12. IMP 1,2-hydrolase (decyclizing) (rxn00832_c), EC 2.1.2.3, 3.5.4.10
   H2O + IMP <-> FAICAR  (cytosol)
   Genes: 47715_._140_._peg_._42 and 47715_._140_._peg_._42

13. 5'-Phosphoribosylformylglycinamide:L-glutamine amido-ligase (ADP-forming) (rxn03084_c), EC 6.3.5.3
   H2O + ATP + L-Glutamine + N-Formyl-GAR -> ADP + Phosphate + L-Glutamate + H+ + 5'-Phosphoribosylformylglycinamidine  (cytosol)
   Genes: 47715_._140_._peg_._36 and 47715_._140_._peg_._37 and 47715_._140_._peg_._38

14. 2-(Formamido)-N1-(5-phosphoribosyl)acetamidine cyclo-ligase (ADP-forming) (rxn02937_c), EC 6.3.3.1
   ATP + 5'-Phosphoribosylformylglycinamidine <-> ADP + Phosphate + H+ + AIR  (cytosol)
   Genes: 47715_._140_._peg_._40 or 47715_._140_._peg_._40

15. ATP:GDP phosphotransferase (rxn00237_c), EC 2.7.4.6
   ATP + GDP <-> ADP + GTP  (cytosol)
   Genes: 47715_._140_._peg_._3036

16. guanosine:phosphate alpha-D-ribosyltransferase (rxn01548_c), EC 2.4.2.1, 2.4.2.15
   Phosphate + Guanosine <-> Guanine + Ribose 1-phosphate  (cytosol)
   Genes: 47715_._140_._peg_._2481

17. GMP:diphosphate 5-phospho-alpha-D-ribosyltransferase (rxn00915_c), EC 2.4.2.22, 2.4.2.7, 2.4.2.8
   PRPP + Guanine -> PPi + H+ + GMP  (cytosol)
   Genes: 47715_._140_._peg_._2772

18. inosine-5'-phosphate:NADP+ oxidoreductase (aminating) (rxn00837_c), EC 1.6.6.8, 1.7.1.7
   NADPH + 2 H+ + GMP -> NADP + NH3 + IMP  (cytosol)
   Genes: 47715_._140_._peg_._1572

19. IMP:L-aspartate ligase (GDP-forming) (rxn00838_c), EC 6.3.4.4
   GTP + L-Aspartate + IMP -> Phosphate + GDP + 2 H+ + Adenylosuccinate  (cytosol)
   Genes: 47715_._140_._peg_._547

20. N6-(1,2-dicarboxyethyl)AMP AMP-lyase (fumarate-forming) (rxn00800_c), EC 4.3.2.2
   Adenylosuccinate <-> AMP + Fumarate  (cytosol)
   Genes: 47715_._140_._peg_._965 or 47715_._140_._peg_._965

21. 1-(5'-Phosphoribosyl)-5-amino-4-(N-succinocarboxamide)-imidazole AMP-lyase (rxn03136_c), EC 4.3.2.2
   SAICAR <-> H+ + Fumarate + AICAR  (cytosol)
   Genes: 47715_._140_._peg_._965 or 47715_._140_._peg_._965

22. IMP:NAD+ oxidoreductase (rxn00834_c), EC 1.1.1.205
   H2O + NAD + IMP <-> NADH + H+ + XMP  (cytosol)
   Genes: 47715_._140_._peg_._2134

23. ATP:GMP phosphotransferase (rxn00239_c), EC 2.7.4.8
   ATP + H+ + GMP <-> ADP + GDP  (cytosol)
   Genes: 47715_._140_._peg_._172 or 47715_._140_._peg_._172

24. Deoxyguanosine:orthophosphate ribosyltransferase (rxn01446_c), EC 2.4.2.1, 2.4.2.4
   Phosphate + Deoxyguanosine <-> Guanine + deoxyribose-1-phosphate  (cytosol)
   Genes: 47715_._140_._peg_._2481

25. Guanine aminohydrolase (rxn01225_c), EC 3.5.4.3
   H2O + H+ + Guanine -> NH3 + XAN  (cytosol)
   Genes: 47715_._140_._peg_._1141 or 47715_._140_._peg_._688

26. XMP:pyrophosphate phosphoribosyltransferase (rxn01544_c), EC 2.4.2.22, 2.4.2.8
   PRPP + XAN -> PPi + H+ + XMP  (cytosol)
   Genes: 47715_._140_._peg_._2772 or 47715_._140_._peg_._968

27. Xanthosine:orthophosphate ribosyltransferase (rxn01649_c), EC 2.4.2.-, 2.4.2.1
   Phosphate + Xanthosine <-> XAN + Ribose 1-phosphate  (cytosol)
   Genes: 47715_._140_._peg_._2481

28. inosine:phosphate alpha-D-ribosyltransferase (rxn01358_c), EC 2.4.2.1, 2.4.2.15
   Phosphate + Inosine <-> HYXN + Ribose 1-phosphate  (cytosol)
   Genes: 47715_._140_._peg_._2481

29. IMP:diphosphate phospho-D-ribosyltransferase (rxn00836_c), EC 2.4.2.8
   PRPP + HYXN -> PPi + H+ + IMP  (cytosol)
   Genes: 47715_._140_._peg_._2772

30. Deoxyinosine:orthophosphate ribosyltransferase (rxn01985_c), EC 2.4.2.1, 2.4.2.4
   Phosphate + Deoxyinosine <-> HYXN + deoxyribose-1-phosphate  (cytosol)
   Genes: 47715_._140_._peg_._2481

31. Deoxyadenosine:orthophosphate ribosyltransferase (rxn01859_c), EC 2.4.2.1
   Phosphate + Deoxyadenosine <-> Adenine + deoxyribose-1-phosphate  (cytosol)
   Genes: 47715_._140_._peg_._2481

32. AMP:diphosphate phospho-D-ribosyltransferase (rxn00139_c), EC 2.4.2.7, 2.4.2.8
   PRPP + Adenine -> PPi + AMP + H+  (cytosol)
   Genes: 47715_._140_._peg_._2926

33. Adenosine:phosphate alpha-D-ribosyltransferase (rxn01138_c), EC 2.4.2.1
   Phosphate + Adenosine <-> Adenine + Ribose 1-phosphate  (cytosol)
   Genes: 47715_._140_._peg_._2481

34. urate-3-ribonucleoside:phosphate D-ribosyltransferase (rxn06205_c), EC 2.4.2.16
   Phosphate + Urate-3-ribonucleoside <-> Urate + Ribose 1-phosphate  (cytosol)
   Genes: 47715_._140_._peg_._689

35. 1-(5-Phosphoribosyl)-5-amino-4-carboxyimidazole:L-aspartate ligase (ADP-forming) (rxn03147_c), EC 6.3.2.6
   ATP + L-Aspartate + 5'-Phosphoribosyl-4-carboxy-5-aminoimidazole -> ADP + Phosphate + H+ + SAICAR  (cytosol)
   Genes: 47715_._140_._peg_._35 or 47715_._140_._peg_._40

36. ATP:IDP phosphotransferase (rxn00515_c), EC 2.7.4.6
   ATP + IDP <-> ADP + ITP  (cytosol)
   Genes: 47715_._140_._peg_._3036

37. ADPribose ribophosphohydrolase (rxn00775_c), EC 3.6.1.-, 3.6.1.13, 3.6.1.21
   H2O + ADPribose -> AMP + 2 H+ + ribose-5-phosphate  (cytosol)
   Genes: 47715_._140_._peg_._2386 or 47715_._140_._peg_._2888

38. ATP:deoxyadenosine 5'-phosphotransferase (rxn01508_c), EC 2.7.1.76
   ATP + Deoxyadenosine <-> ADP + H+ + dAMP  (cytosol)
   Genes: 47715_._140_._peg_._1221 and 47715_._140_._peg_._1221

39. ATP:dAMP phosphotransferase (rxn01127_c), EC 2.7.4.11, 2.7.4.3
   ATP + H+ + dAMP <-> ADP + dADP  (cytosol)
   Genes: 47715_._140_._peg_._1771

40. ATP:dADP phosphotransferase (rxn00839_c), EC 2.7.4.6
   ATP + dADP <-> ADP + dATP  (cytosol)
   Genes: 47715_._140_._peg_._3036

41. 2'-Deoxyadenosine 5'-diphosphate:oxidized-thioredoxin 2'-oxidoreductase (rxn05231_c), EC 1.17.4.1
   ADP + trdrd -> H2O + dADP + trdox  (cytosol)
   Genes: 47715_._140_._peg_._1400 and 47715_._140_._peg_._1401 and 47715_._140_._peg_._2269

42. ATP:GTP 3'-diphosphotransferase (rxn00303_c), EC 2.7.6.5
   ATP + GTP <-> AMP + 2 H+ + Guanosine 5'-triphosphate,3'-diphosphate  (cytosol)
   Genes: 47715_._140_._peg_._1296 or 47715_._140_._peg_._1581

43. ATP diphosphate-lyase (cyclizing; 3',5'-cyclic-AMP-forming) (rxn00065_c), EC 4.6.1.1
   ATP -> PPi + H+ + cAMP  (cytosol)
   Genes: 47715_._140_._peg_._1582 or 47715_._140_._peg_._1582

44. 2',3'-Cyclic AMP 3'-nucleotidohydrolase (rxn02521_c), EC 3.1.4.16
   H2O + 2',3'-Cyclic AMP -> H+ + 3'-AMP  (cytosol)
   Genes: 47715_._140_._peg_._1974

45. 2',3'-Cyclic GMP 3'-nucleotidohydrolase (rxn03483_c), EC 3.1.4.16
   H2O + 2',3'-Cyclic GMP -> H+ + Gp  (cytosol)
   Genes: 47715_._140_._peg_._1974

46. ATP:adenosine 5'-phosphotransferase (rxn00134_c), EC 2.7.1.20, 2.7.1.74
   ATP + Adenosine <-> ADP + AMP + H+  (cytosol)
   Genes: 47715_._140_._peg_._92

47. 2'-Deoxyguanosine 5'-diphosphate:oxidized-thioredoxin 2'-oxidoreductase (rxn05233_c), EC 1.17.4.1
   GDP + trdrd -> H2O + dGDP + trdox  (cytosol)
   Genes: 47715_._140_._peg_._1400 and 47715_._140_._peg_._1401 and 47715_._140_._peg_._2269

48. 5-Hydroxyisourate amidohydrolase (rxn04453_c), EC 3.5.2.17
   H2O + 5-Hydroxyisourate -> H+ + 5-Hydroxy-2-oxo-4-ureido-2,5-dihydro-1H-imidazole-5-carboxylate  (cytosol)
   Genes: 47715_._140_._peg_._2398

49. rxn04457 (rxn04457_c)
   5-Hydroxy-2-oxo-4-ureido-2,5-dihydro-1H-imidazole-5-carboxylate -> CO2 + (R)-Allantoin  (cytosol)

50. Deoxyadenosine aminohydrolase (rxn01858_c), EC 3.5.4.4
   H2O + H+ + Deoxyadenosine -> NH3 + Deoxyinosine  (cytosol)
   Genes: 47715_._140_._peg_._688

51. Adenosine aminohydrolase (rxn01137_c), EC 3.5.4.4
   H2O + H+ + Adenosine -> NH3 + Inosine  (cytosol)
   Genes: 47715_._140_._peg_._688

52. 2'-Deoxyadenosine 5'-triphosphate:oxydized-thioredoxin 2'-oxidoreductase (rxn05232_c), EC 1.17.4.2
   ATP + trdrd -> H2O + dATP + trdox  (cytosol)
   Genes: 47715_._140_._peg_._556